One subsystem of Staphylococcus_aureus_subsp._aureus_MW2_SEED_model (yw595/SEED), a genome-scale metabolic model of Staphylococcus aureus subsp. aureus MW2: 6 reactions and 6 genes.

1. Deoxyguanosine:orthophosphate ribosyltransferase, EC 2.4.2.4
   Phosphate + H+ + Deoxyguanosine <-> Guanine + deoxyribose-1-phosphate  (cytosol)
   Genes: (peg.2062) or (peg.110)

2. Deoxyadenosine:orthophosphate ribosyltransferase, EC 2.4.2.4
   Phosphate + H+ + Deoxyadenosine <-> Adenine + deoxyribose-1-phosphate  (cytosol)
   Genes: (peg.2062) or (peg.110)

3. 2-Deoxy-D-ribose 1-phosphate 1,5-phosphomutase, EC 5.4.2.7
   deoxyribose-1-phosphate <-> deoxyribose-5-phosphate  (cytosol)
   Genes: peg.113

4. 2-Deoxy-D-ribose-5-phosphate acetaldehyde-lyase, EC 4.1.2.4
   deoxyribose-5-phosphate <-> Acetaldehyde + Glyceraldehyde3-phosphate  (cytosol)
   Genes: (peg.112) or (peg.2061)

5. Deoxyribokinase, EC 2.7.1.15
   ADP + deoxyribose-5-phosphate <-> ATP + Thyminose  (cytosol)
   Genes: peg.244

6. D-Ribose 1,5-phosphomutase, EC 5.4.2.7
   Ribose 1-phosphate <-> ribose-5-phosphate  (cytosol)
   Genes: peg.113

Genes: peg.2062, peg.110, peg.113, peg.112, peg.2061, peg.244

Subsystem: Deoxyribose and Deoxynucleoside Catabolism